blankName (saracardoso/Metabolic_Models): Transport reactions (part 21 of 21)
Organism: Homo sapiens
4034 reactions and 586 genes.

3914. Transport of Sphingomyelin (D18:1/17:0), Vescicular, EC 3.6.3.1
   Sm (D18:1/17:0), Sphingomyelin [extracellular] => Sm (D18:1/17:0), Sphingomyelin [cytosol]
   Evidence: PMID 11581500, 10856719 Closed in the default model.

3915. Transport of Sphingomyelin (D18:1/17:0), Active, EC 3.6.3.44
   ATP [cytosol] + H2O [cytosol] + Sm (D18:1/17:0), Sphingomyelin [cytosol] => ADP [cytosol] + H+ [cytosol] + Pi [cytosol] + Sm (D18:1/17:0), Sphingomyelin [extracellular]
   Genes: ABCB1 or ABCC1 Closed in the default model.

3916. Transport of Sphingomyelin (D18:1/18:0)
   Sm (D18:1/18:0), Sphingomyelin [cytosol] => Sm (D18:1/18:0), Sphingomyelin [extracellular] Closed in the default model.

3917. Transport of Sphingomyelin (D18:1/18:0), Vescicular
   Sm (D18:1/18:0), Sphingomyelin [extracellular] => Sm (D18:1/18:0), Sphingomyelin [cytosol]
   Evidence: PMID 11581500, 10856719 Closed in the default model.

3918. Transport of Sphingomyelin (D18:1/18:0), Active, EC 3.6.3.44
   ATP [cytosol] + H2O [cytosol] + Sm (D18:1/18:0), Sphingomyelin [cytosol] => ADP [cytosol] + H+ [cytosol] + Pi [cytosol] + Sm (D18:1/18:0), Sphingomyelin [extracellular]
   Genes: ABCB1 or ABCC1 Closed in the default model.

3919. Transport of Sphingomyelin (D18:1/18:1)
   Sm (D18:1/18:1), Sphingomyelin [cytosol] => Sm (D18:1/18:1), Sphingomyelin [extracellular] Closed in the default model.

3920. Transport of Sphingomyelin (D18:1/18:1), Vescicular
   Sm (D18:1/18:1), Sphingomyelin [extracellular] => Sm (D18:1/18:1), Sphingomyelin [cytosol]
   Evidence: PMID 11581500, 10856719 Closed in the default model.

3921. Transport of Sphingomyelin (D18:1/18:1), Active, EC 3.6.3.44
   ATP [cytosol] + H2O [cytosol] + Sm (D18:1/18:1), Sphingomyelin [cytosol] => ADP [cytosol] + H+ [cytosol] + Pi [cytosol] + Sm (D18:1/18:1), Sphingomyelin [extracellular]
   Genes: ABCB1 or ABCC1 Closed in the default model.

3922. Transport of Sphingomyelin (D18:1/20:0)
   Sm (D18:1/20:0), Sphingomyelin [cytosol] => Sm (D18:1/20:0), Sphingomyelin [extracellular] Closed in the default model.

3923. Transport of Sphingomyelin (D18:1/20:0), Vescicular
   Sm (D18:1/20:0), Sphingomyelin [extracellular] => Sm (D18:1/20:0), Sphingomyelin [cytosol]
   Evidence: PMID 11581500, 10856719 Closed in the default model.

3924. Transport of Sphingomyelin (D18:1/20:0), Active, EC 3.6.3.44
   ATP [cytosol] + H2O [cytosol] + Sm (D18:1/20:0), Sphingomyelin [cytosol] => ADP [cytosol] + H+ [cytosol] + Pi [cytosol] + Sm (D18:1/20:0), Sphingomyelin [extracellular]
   Genes: ABCB1 or ABCC1 Closed in the default model.

3925. Transport of Sphingomyelin (D18:1/20:1)
   Sm (D18:1/20:1), Sphingomyelin [cytosol] => Sm (D18:1/20:1), Sphingomyelin [extracellular] Closed in the default model.

3926. Transport of Sphingomyelin (D18:1/20:1), Vescicular
   Sm (D18:1/20:1), Sphingomyelin [extracellular] => Sm (D18:1/20:1), Sphingomyelin [cytosol]
   Evidence: PMID 11581500, 10856719 Closed in the default model.

3927. Transport of Sphingomyelin (D18:1/20:1), Active, EC 3.6.3.44
   ATP [cytosol] + H2O [cytosol] + Sm (D18:1/20:1), Sphingomyelin [cytosol] => ADP [cytosol] + H+ [cytosol] + Pi [cytosol] + Sm (D18:1/20:1), Sphingomyelin [extracellular]
   Genes: ABCB1 or ABCC1 Closed in the default model.

3928. Transport of Sphingomyelin (D18:1/21:0)
   Sm (D18:1/21:0), Sphingomyelin [cytosol] => Sm (D18:1/21:0), Sphingomyelin [extracellular] Closed in the default model.

3929. Transport of Sphingomyelin (D18:1/21:0), Vescicular
   Sm (D18:1/21:0), Sphingomyelin [extracellular] => Sm (D18:1/21:0), Sphingomyelin [cytosol]
   Evidence: PMID 11581500, 10856719 Closed in the default model.

3930. Transport of Sphingomyelin (D18:1/21:0), Active, EC 3.6.3.44
   ATP [cytosol] + H2O [cytosol] + Sm (D18:1/21:0), Sphingomyelin [cytosol] => ADP [cytosol] + H+ [cytosol] + Pi [cytosol] + Sm (D18:1/21:0), Sphingomyelin [extracellular]
   Genes: ABCB1 or ABCC1 Closed in the default model.

3931. Transport of Sphingomyelin (D18:1/22:0)
   Sm (D18:1/22:0), Sphingomyelin [cytosol] => Sm (D18:1/22:0), Sphingomyelin [extracellular] Closed in the default model.

3932. Transport of Sphingomyelin (D18:1/22:0), Vescicular Transport
   Sm (D18:1/22:0), Sphingomyelin [extracellular] => Sm (D18:1/22:0), Sphingomyelin [cytosol]
   Evidence: PMID 11581500, 10856719 Closed in the default model.

3933. Transport of Sphingomyelin (D18:1/22:0), Active Transport, EC 3.6.3.44
   ATP [cytosol] + H2O [cytosol] + Sm (D18:1/22:0), Sphingomyelin [cytosol] => ADP [cytosol] + H+ [cytosol] + Pi [cytosol] + Sm (D18:1/22:0), Sphingomyelin [extracellular]
   Genes: ABCB1 or ABCC1 Closed in the default model.

3934. Transport of Sphingomyelin (D18:1/22:1), EC 2.3.1.13
   Sm (D18:1/22:1), Sphingomyelin [cytosol] => Sm (D18:1/22:1), Sphingomyelin [extracellular] Closed in the default model.

3935. Transport of Sphingomyelin (D18:1/22:1), Vescicular
   Sm (D18:1/22:1), Sphingomyelin [extracellular] => Sm (D18:1/22:1), Sphingomyelin [cytosol]
   Evidence: PMID 11581500, 10856719 Closed in the default model.

3936. Transport of Sphingomyelin (D18:1/22:1), Active, EC 3.6.3.44
   ATP [cytosol] + H2O [cytosol] + Sm (D18:1/22:1), Sphingomyelin [cytosol] => ADP [cytosol] + H+ [cytosol] + Pi [cytosol] + Sm (D18:1/22:1), Sphingomyelin [extracellular]
   Genes: ABCB1 or ABCC1 Closed in the default model.

3937. Transport of Sphingomyelin (D18:1/23:0)
   Sm (D18:1/23:0), Sphingomyelin [cytosol] => Sm (D18:1/23:0), Sphingomyelin [extracellular] Closed in the default model.

3938. Transport of Sphingomyelin (D18:1/23:0), Vescicular
   Sm (D18:1/23:0), Sphingomyelin [extracellular] => Sm (D18:1/23:0), Sphingomyelin [cytosol]
   Evidence: PMID 11581500, 10856719 Closed in the default model.

3939. Transport of Sphingomyelin (D18:1/23:0), Active, EC 3.6.3.44
   ATP [cytosol] + H2O [cytosol] + Sm (D18:1/23:0), Sphingomyelin [cytosol] => ADP [cytosol] + H+ [cytosol] + Pi [cytosol] + Sm (D18:1/23:0), Sphingomyelin [extracellular]
   Genes: ABCB1 or ABCC1 Closed in the default model.

3940. Transport of Sphingomyelin (D18:0/24:0)
   Sm (D18:0/24:0), Sphingomyelin [cytosol] => Sm (D18:0/24:0), Sphingomyelin [extracellular] Closed in the default model.

3941. Transport of Sphingomyelin (D18:0/24:0), Vescicular Transport
   Sm (D18:0/24:0), Sphingomyelin [extracellular] => Sm (D18:0/24:0), Sphingomyelin [cytosol]
   Evidence: PMID 11581500, 10856719 Closed in the default model.

3942. Transport of Sphingomyelin (D18:0/24:0), Active Transport, EC 3.6.3.44
   ATP [cytosol] + H2O [cytosol] + Sm (D18:0/24:0), Sphingomyelin [cytosol] => ADP [cytosol] + H+ [cytosol] + Pi [cytosol] + Sm (D18:0/24:0), Sphingomyelin [extracellular]
   Genes: ABCB1 or ABCC1 Closed in the default model.

3943. Transport of Sphingomyelin (D18:0/25:0)
   Sm (D18:0/25:0), Sphingomyelin [cytosol] => Sm (D18:0/25:0), Sphingomyelin [extracellular] Closed in the default model.

3944. Transport of Sphingomyelin (D18:0/25:0), Vescicular Transport
   Sm (D18:0/25:0), Sphingomyelin [extracellular] => Sm (D18:0/25:0), Sphingomyelin [cytosol]
   Evidence: PMID 11581500, 10856719 Closed in the default model.

3945. Transport of Sphingomyelin (D18:0/25:0), Active Transport, EC 3.6.3.44
   ATP [cytosol] + H2O [cytosol] + Sm (D18:0/25:0), Sphingomyelin [cytosol] => ADP [cytosol] + H+ [cytosol] + Pi [cytosol] + Sm (D18:0/25:0), Sphingomyelin [extracellular]
   Genes: ABCB1 or ABCC1 Closed in the default model.

3946. Transport of 2-Hydroxy-Isocaproate, Extracellular, Uptake, EC 3.6.3.44
   2-Hydroxy-Isocaproate [extracellular] => 2-Hydroxy-Isocaproate [cytosol] Closed in the default model.

3947. Transport of 2-Hydroxy-Isocaproate, Extracellular, Secretion
   2-Hydroxy-Isocaproate [cytosol] => 2-Hydroxy-Isocaproate [extracellular] Closed in the default model.

3948. Facilitated Diffusion via Aquaporin into Extracellular Space, EC 3.6.3.44
   methylamine [cytosol] <=> methylamine [extracellular]
   Genes: AQP8
   Evidence: PMID 15948717

3949. Transport via Proton Antiport (Ammonium Transporter Rh Type C Or Type B) into Extracellular Space
   H+ [cytosol] + methylamine [extracellular] => H+ [extracellular] + methylamine [cytosol]
   Genes: RHBG or RHCG Closed in the default model.

3950. Uptake via Octn2 Transporter into Extracellular Space
   Na+ [extracellular] + hexadecenoylcarnitine(9) [extracellular] => hexadecenoylcarnitine(9) [cytosol] + Na+ [cytosol]
   Genes: SLC1A5 or SLC22A5
   Evidence: PMID 9685390, 11306651 Closed in the default model.

3951. Passive Diffusion into Extracellular Space
   hexadecenoylcarnitine(9) [cytosol] <=> hexadecenoylcarnitine(9) [extracellular]
   Evidence: PMID 26037250

3952. Transport As Vitamin D
   calcitriol [extracellular] => calcitriol [cytosol]
   Genes: NPC1L1 or SCARB1 or CD36

3953. Assumed Passive Diffusion into Extracellular Space
   calcitriol [cytosol] => calcitriol [extracellular] Closed in the default model.

3954. Transport of Apo B, Extracellular
   apoB100 [cytosol] => apoB100 [extracellular] Closed in the default model.

3955. Transport of Apo B, Extracellular
   apoB100 [extracellular] => apoB100 [cytosol] Closed in the default model.

3956. Transport of Apo C1, Extracellular
   apoC1 [cytosol] => apoC1 [extracellular]

3957. Transport of Apo C1, Extracellular
   apoC1 [extracellular] => apoC1 [cytosol] Closed in the default model.

3958. Transport of Apo C2, Extracellular
   apoC2 [cytosol] => apoC2 [extracellular] Closed in the default model.

3959. Transport of Apo C2, Extracellular
   apoC2 [extracellular] => apoC2 [cytosol] Closed in the default model.

3960. Transport of Apo C3, Extracellular
   apoC3 [cytosol] => apoC3 [extracellular] Closed in the default model.

3961. Transport of Apo C3, Extracellular
   apoC3 [extracellular] => apoC3 [cytosol] Closed in the default model.

3962. Transport of Apo E, Extracellular
   apoE [cytosol] => apoE [extracellular]

3963. Transport of Apo E, Extracellular
   apoE [extracellular] => apoE [cytosol] Closed in the default model.

3964. 12-Dehydrocholic acid ABC bile acid transporter
   ATP [cytosol] + H2O [cytosol] + 12-Dehydrocholic acid; 12-Oxodeoxycholic acid; 12oxo-3alpha,7alpha-Dihydroxy-5beta-cholan-24-oic acid [cytosol] => ADP [cytosol] + H+ [cytosol] + Pi [cytosol] + 12-Dehydrocholic acid; 12-Oxodeoxycholic acid; 12oxo-3alpha,7alpha-Dihydroxy-5beta-cholan-24-oic acid [extracellular]
   Genes: ABCC2 or ABCB11 or ABCC3 or ABCC4
   Evidence: PMID 25210150, 26579438, 23506869 Closed in the default model.

3965. 12-Dehydrocholic acid transport via bicarbonate countertransport
   HCO3- [cytosol] + 12-Dehydrocholic acid; 12-Oxodeoxycholic acid; 12oxo-3alpha,7alpha-Dihydroxy-5beta-cholan-24-oic acid [extracellular] => HCO3- [extracellular] + 12-Dehydrocholic acid; 12-Oxodeoxycholic acid; 12oxo-3alpha,7alpha-Dihydroxy-5beta-cholan-24-oic acid [cytosol]
   Genes: SLCO1B3 or SLCO1B1 or SLC51A or SLC51B
   Evidence: PMID 25210150, 26579438 Closed in the default model.

3966. 12-Dehydrocholic acid transport via sodium cotransport
   2 Na+ [extracellular] + 12-Dehydrocholic acid; 12-Oxodeoxycholic acid; 12oxo-3alpha,7alpha-Dihydroxy-5beta-cholan-24-oic acid [extracellular] => 2 Na+ [cytosol] + 12-Dehydrocholic acid; 12-Oxodeoxycholic acid; 12oxo-3alpha,7alpha-Dihydroxy-5beta-cholan-24-oic acid [cytosol]
   Genes: SLC10A1 or SLC10A2
   Evidence: PMID 25210150, 26579438 Closed in the default model.

3967. 3-Dehydrochenodeoxycholic acid ABC bile acid transporter
   ATP [cytosol] + H2O [cytosol] + 3-Dehydrochenodeoxychollyc acid; 7oxo-3alpha-hydroxy-5beta-cholan-24-oic acid [cytosol] => ADP [cytosol] + H+ [cytosol] + Pi [cytosol] + 3-Dehydrochenodeoxychollyc acid; 7oxo-3alpha-hydroxy-5beta-cholan-24-oic acid [extracellular]
   Genes: ABCC2 or ABCB11 or ABCC3 or ABCC4
   Evidence: PMID 25210150, 26579438, 23506869 Closed in the default model.

3968. 3-Dehydrochenodeoxycholic acid transport via bicarbonate countertransport
   HCO3- [cytosol] + 3-Dehydrochenodeoxychollyc acid; 7oxo-3alpha-hydroxy-5beta-cholan-24-oic acid [extracellular] => HCO3- [extracellular] + 3-Dehydrochenodeoxychollyc acid; 7oxo-3alpha-hydroxy-5beta-cholan-24-oic acid [cytosol]
   Genes: SLCO1B3 or SLCO1B1 or SLC51A or SLC51B
   Evidence: PMID 25210150, 26579438 Closed in the default model.

3969. 3-Dehydrochenodeoxycholic acid transport via sodium cotransport
   2 Na+ [extracellular] + 3-Dehydrochenodeoxychollyc acid; 7oxo-3alpha-hydroxy-5beta-cholan-24-oic acid [extracellular] => 2 Na+ [cytosol] + 3-Dehydrochenodeoxychollyc acid; 7oxo-3alpha-hydroxy-5beta-cholan-24-oic acid [cytosol]
   Genes: SLC10A1 or SLC10A2
   Evidence: PMID 25210150, 26579438 Closed in the default model.

3970. 3-Dehydrocholic acid  ABC bile acid transporter
   ATP [cytosol] + H2O [cytosol] + 3-Dehydrocholic acid; 3oxo-7alpha,12alpha-Dihydroxy-5beta-cholan-24-oic acid [cytosol] => ADP [cytosol] + H+ [cytosol] + Pi [cytosol] + 3-Dehydrocholic acid; 3oxo-7alpha,12alpha-Dihydroxy-5beta-cholan-24-oic acid [extracellular]
   Genes: ABCC2 or ABCB11 or ABCC3 or ABCC4
   Evidence: PMID 25210150, 26579438, 23506869 Closed in the default model.

3971. 3-Dehydrocholic acid  transport via bicarbonate countertransport
   HCO3- [cytosol] + 3-Dehydrocholic acid; 3oxo-7alpha,12alpha-Dihydroxy-5beta-cholan-24-oic acid [extracellular] => HCO3- [extracellular] + 3-Dehydrocholic acid; 3oxo-7alpha,12alpha-Dihydroxy-5beta-cholan-24-oic acid [cytosol]
   Genes: SLCO1B3 or SLCO1B1 or SLC51A or SLC51B
   Evidence: PMID 25210150, 26579438 Closed in the default model.

3972. 3-Dehydrocholic acid  transport via sodium cotransport
   2 Na+ [extracellular] + 3-Dehydrocholic acid; 3oxo-7alpha,12alpha-Dihydroxy-5beta-cholan-24-oic acid [extracellular] => 2 Na+ [cytosol] + 3-Dehydrocholic acid; 3oxo-7alpha,12alpha-Dihydroxy-5beta-cholan-24-oic acid [cytosol]
   Genes: SLC10A1 or SLC10A2
   Evidence: PMID 25210150, 26579438 Closed in the default model.

3973. 3-dehydro-deoxycholic acid ABC bile acid transporter
   ATP [cytosol] + H2O [cytosol] + 3-dehydro-Deoxycholate [cytosol] => ADP [cytosol] + H+ [cytosol] + Pi [cytosol] + 3-dehydro-Deoxycholate [extracellular]
   Genes: ABCC2 or ABCB11 or ABCC3
   Evidence: PMID 25210150, 26579438 Closed in the default model.

3974. 3-dehydro-deoxycholic acid transport via bicarbonate countertransport
   HCO3- [cytosol] + 3-dehydro-Deoxycholate [extracellular] => HCO3- [extracellular] + 3-dehydro-Deoxycholate [cytosol]
   Genes: SLCO1B3 or SLCO1B1 or SLC51A or SLC51B
   Evidence: PMID 25210150, 26579438 Closed in the default model.

3975. 3-dehydro-deoxycholic acid transport via sodium cotransport
   2 Na+ [extracellular] + 3-dehydro-Deoxycholate [extracellular] => 2 Na+ [cytosol] + 3-dehydro-Deoxycholate [cytosol]
   Genes: SLC10A1 or SLC10A2
   Evidence: PMID 25210150, 26579438 Closed in the default model.

3976. 3-dehydro-lithocholic acid ABC bile acid transporter
   ATP [cytosol] + H2O [cytosol] + 3-dehydro-Lithocholate [cytosol] => ADP [cytosol] + H+ [cytosol] + Pi [cytosol] + 3-dehydro-Lithocholate [extracellular]
   Genes: ABCC2 or ABCB11 or ABCC3
   Evidence: PMID 25210150, 26579438 Closed in the default model.

3977. 3-dehydro-lithocholic acid transport via bicarbonate countertransport
   HCO3- [cytosol] + 3-dehydro-Lithocholate [extracellular] => HCO3- [extracellular] + 3-dehydro-Lithocholate [cytosol]
   Genes: SLCO1B3 or SLCO1B1 or SLC51A or SLC51B
   Evidence: PMID 25210150, 26579438 Closed in the default model.

3978. 3-dehydro-lithocholic acid transport via sodium cotransport
   2 Na+ [extracellular] + 3-dehydro-Lithocholate [extracellular] => 2 Na+ [cytosol] + 3-dehydro-Lithocholate [cytosol]
   Genes: SLC10A1 or SLC10A2
   Evidence: PMID 25210150, 26579438 Closed in the default model.

3979. 7-Dehydrochenodeoxycholic acid ABC bile acid transporter
   ATP [cytosol] + H2O [cytosol] + 7-Dehydrochenodeoxycholic acid; 7oxo-3alpha-hydroxy-5beta-cholan-24-oic acid [cytosol] => ADP [cytosol] + H+ [cytosol] + Pi [cytosol] + 7-Dehydrochenodeoxycholic acid; 7oxo-3alpha-hydroxy-5beta-cholan-24-oic acid [extracellular]
   Genes: ABCC2 or ABCB11 or ABCC3 or ABCC4
   Evidence: PMID 25210150, 26579438, 23506869 Closed in the default model.

3980. 7-Dehydrochenodeoxycholic acid transport via bicarbonate countertransport
   HCO3- [cytosol] + 7-Dehydrochenodeoxycholic acid; 7oxo-3alpha-hydroxy-5beta-cholan-24-oic acid [extracellular] => HCO3- [extracellular] + 7-Dehydrochenodeoxycholic acid; 7oxo-3alpha-hydroxy-5beta-cholan-24-oic acid [cytosol]
   Genes: SLCO1B3 or SLCO1B1 or SLC51A or SLC51B
   Evidence: PMID 25210150, 26579438 Closed in the default model.

3981. 7-Dehydrochenodeoxycholic acid transport via sodium cotransport
   2 Na+ [extracellular] + 7-Dehydrochenodeoxycholic acid; 7oxo-3alpha-hydroxy-5beta-cholan-24-oic acid [extracellular] => 2 Na+ [cytosol] + 7-Dehydrochenodeoxycholic acid; 7oxo-3alpha-hydroxy-5beta-cholan-24-oic acid [cytosol]
   Genes: SLC10A1 or SLC10A2
   Evidence: PMID 25210150, 26579438 Closed in the default model.

3982. 7-Dehydrocholic acid ABC bile acid transporter
   ATP [cytosol] + H2O [cytosol] + 7-Dehydrocholic acid; 7-Oxodeoxycholic acid; 7oxo-3alpha,12alpha-Dihydroxy-5beta-cholan-24-oic acid [cytosol] => ADP [cytosol] + H+ [cytosol] + Pi [cytosol] + 7-Dehydrocholic acid; 7-Oxodeoxycholic acid; 7oxo-3alpha,12alpha-Dihydroxy-5beta-cholan-24-oic acid [extracellular]
   Genes: ABCC2 or ABCB11 or ABCC3 or ABCC4
   Evidence: PMID 25210150, 26579438, 23506869 Closed in the default model.

3983. 7-Dehydrocholic acid transport via bicarbonate countertransport
   HCO3- [cytosol] + 7-Dehydrocholic acid; 7-Oxodeoxycholic acid; 7oxo-3alpha,12alpha-Dihydroxy-5beta-cholan-24-oic acid [extracellular] => HCO3- [extracellular] + 7-Dehydrocholic acid; 7-Oxodeoxycholic acid; 7oxo-3alpha,12alpha-Dihydroxy-5beta-cholan-24-oic acid [cytosol]
   Genes: SLCO1B3 or SLCO1B1 or SLC51A or SLC51B
   Evidence: PMID 25210150, 26579438 Closed in the default model.

3984. 7-Dehydrocholic acid transport via sodium cotransport
   2 Na+ [extracellular] + 7-Dehydrocholic acid; 7-Oxodeoxycholic acid; 7oxo-3alpha,12alpha-Dihydroxy-5beta-cholan-24-oic acid [extracellular] => 2 Na+ [cytosol] + 7-Dehydrocholic acid; 7-Oxodeoxycholic acid; 7oxo-3alpha,12alpha-Dihydroxy-5beta-cholan-24-oic acid [cytosol]
   Genes: SLC10A1 or SLC10A2
   Evidence: PMID 25210150, 26579438 Closed in the default model.

3985. Cholic acid 3-sulfate ABC bile acid transporter
   ATP [cytosol] + H2O [cytosol] + Cholic acid 3-sulfate [cytosol] => ADP [cytosol] + H+ [cytosol] + Pi [cytosol] + Cholic acid 3-sulfate [extracellular]
   Genes: ABCC2 or ABCC3 or ABCG2 or ABCC4
   Evidence: PMID 19131563, 25210150 Closed in the default model.

3986. Cholic acid 3-sulfate transport via bicarbonate countertransport
   HCO3- [cytosol] + Cholic acid 3-sulfate [extracellular] => HCO3- [extracellular] + Cholic acid 3-sulfate [cytosol]
   Genes: SLCO1B3 or SLCO1B1
   Evidence: PMID 19131563 Closed in the default model.

3987. Coprostanol ABC bile acid transporter
   ATP [cytosol] + H2O [cytosol] + Coprostanol [cytosol] => ADP [cytosol] + H+ [cytosol] + Pi [cytosol] + Coprostanol [extracellular]
   Genes: ABCC2 or ABCB11 or ABCC3 or ABCC4
   Evidence: PMID 25210150, 26579438, 23506869 Closed in the default model.

3988. Coprostanol transport via bicarbonate countertransport
   HCO3- [cytosol] + Coprostanol [extracellular] => HCO3- [extracellular] + Coprostanol [cytosol]
   Genes: SLCO1B3 or SLCO1B1 or SLC51A or SLC51B
   Evidence: PMID 25210150, 26579438 Closed in the default model.

3989. Coprostanol transport via sodium cotransport
   2 Na+ [extracellular] + Coprostanol [extracellular] => 2 Na+ [cytosol] + Coprostanol [cytosol]
   Genes: SLC10A1 or SLC10A2
   Evidence: PMID 25210150, 26579438 Closed in the default model.

3990. Deoxycholic acid 3-sulfate ABC bile acid transporter
   ATP [cytosol] + H2O [cytosol] + Deoxycholic acid 3-sulfate [cytosol] => ADP [cytosol] + H+ [cytosol] + Pi [cytosol] + Deoxycholic acid 3-sulfate [extracellular]
   Genes: ABCC2 or ABCC3 or ABCG2 or ABCC4
   Evidence: PMID 19131563, 25210150 Closed in the default model.

3991. Deoxycholic acid 3-sulfate transport via bicarbonate countertransport
   HCO3- [cytosol] + Deoxycholic acid 3-sulfate [extracellular] => HCO3- [extracellular] + Deoxycholic acid 3-sulfate [cytosol]
   Genes: SLCO1B3 or SLCO1B1
   Evidence: PMID 19131563 Closed in the default model.

3992. Glycocholic acid 3-sulfate ABC bile acid transporter
   ATP [cytosol] + H2O [cytosol] + Glycocholic acid 3-sulfate [cytosol] => ADP [cytosol] + H+ [cytosol] + Pi [cytosol] + Glycocholic acid 3-sulfate [extracellular]
   Genes: ABCC2 or ABCC3 or ABCG2 or ABCC4
   Evidence: PMID 19131563, 25210150 Closed in the default model.

3993. Glycocholic acid 3-sulfate transport via bicarbonate countertransport
   HCO3- [cytosol] + Glycocholic acid 3-sulfate [extracellular] => HCO3- [extracellular] + Glycocholic acid 3-sulfate [cytosol]
   Genes: SLCO1B3 or SLCO1B1
   Evidence: PMID 19131563 Closed in the default model.

3994. Glycochenodeoxycholic acid 3-sulfate ABC bile acid transporter
   ATP [cytosol] + H2O [cytosol] + Glycochenodeoxycholic acid 3-sulfate [cytosol] => ADP [cytosol] + H+ [cytosol] + Pi [cytosol] + Glycochenodeoxycholic acid 3-sulfate [extracellular]
   Genes: ABCC2 or ABCC3 or ABCG2 or ABCC4
   Evidence: PMID 19131563, 25210150 Closed in the default model.

3995. Glycochenodeoxycholic acid 3-sulfate via bicarbonate countertransport
   HCO3- [cytosol] + Glycochenodeoxycholic acid 3-sulfate [extracellular] => HCO3- [extracellular] + Glycochenodeoxycholic acid 3-sulfate [cytosol]
   Genes: SLCO1B3 or SLCO1B1
   Evidence: PMID 19131563 Closed in the default model.

3996. Glycodeoxycholic acid 3-sulfate ABC bile acid transporter
   ATP [cytosol] + H2O [cytosol] + Glycodeoxycholic acid 3-sulfate [cytosol] => ADP [cytosol] + H+ [cytosol] + Pi [cytosol] + Glycodeoxycholic acid 3-sulfate [extracellular]
   Genes: ABCC2 or ABCC3 or ABCG2 or ABCC4
   Evidence: PMID 19131563, 25210150 Closed in the default model.

3997. Glycodeoxycholic acid 3-sulfate via bicarbonate countertransport
   HCO3- [cytosol] + Glycodeoxycholic acid 3-sulfate [extracellular] => HCO3- [extracellular] + Glycodeoxycholic acid 3-sulfate [cytosol]
   Genes: SLCO1B3 or SLCO1B1
   Evidence: PMID 19131563 Closed in the default model.

3998. Glycoursodeoxycholic acid 3-sulfate ABC bile acid transporter
   ATP [cytosol] + H2O [cytosol] + Glycoursodeoxycholic acid 3-sulfate [cytosol] => ADP [cytosol] + H+ [cytosol] + Pi [cytosol] + Glycoursodeoxycholic acid 3-sulfate [extracellular]
   Genes: ABCC2 or ABCC3 or ABCG2 or ABCC4
   Evidence: PMID 19131563, 25210150 Closed in the default model.

3999. Glycoursodeoxycholic acid 3-sulfate via bicarbonate countertransport
   HCO3- [cytosol] + Glycoursodeoxycholic acid 3-sulfate [extracellular] => HCO3- [extracellular] + Glycoursodeoxycholic acid 3-sulfate [cytosol]
   Genes: SLCO1B3 or SLCO1B1
   Evidence: PMID 19131563 Closed in the default model.

4000. hyocholic acid ABC bile acid transporter
   ATP [cytosol] + H2O [cytosol] + Hyocholic acid; gamma-Muricholate [cytosol] => ADP [cytosol] + H+ [cytosol] + Pi [cytosol] + Hyocholic acid; gamma-Muricholate [extracellular]
   Genes: ABCC2 or ABCB11 or ABCC3
   Evidence: PMID 25210150, 26579438 Closed in the default model.

4001. hyocholic acid transport via bicarbonate countertransport
   HCO3- [cytosol] + Hyocholic acid; gamma-Muricholate [extracellular] => HCO3- [extracellular] + Hyocholic acid; gamma-Muricholate [cytosol]
   Genes: SLCO1B3 or SLCO1B1 or SLC51A or SLC51B
   Evidence: PMID 25210150, 26579438 Closed in the default model.

4002. Bile salt transport (hyocholic acid)
   Hyocholic acid; gamma-Muricholate [cytosol] => Hyocholic acid; gamma-Muricholate [endoplasmic reticulum]
   Evidence: PMID 15975683 Closed in the default model.

4003. hyocholic acid transport via sodium cotransport
   2 Na+ [extracellular] + Hyocholic acid; gamma-Muricholate [extracellular] => 2 Na+ [cytosol] + Hyocholic acid; gamma-Muricholate [cytosol]
   Genes: SLC10A1 or SLC10A2
   Evidence: PMID 25210150, 26579438 Closed in the default model.

4004. Isochenodeoxycholic acid ABC bile acid transporter
   ATP [cytosol] + H2O [cytosol] + Isochenodeoxycholic acid; 3beta,7alpha-Dihydroxy-5beta-cholanic acid [cytosol] => ADP [cytosol] + H+ [cytosol] + Pi [cytosol] + Isochenodeoxycholic acid; 3beta,7alpha-Dihydroxy-5beta-cholanic acid [extracellular]
   Genes: ABCC2 or ABCB11 or ABCC3 or ABCC4
   Evidence: PMID 25210150, 26579438, 23506869 Closed in the default model.

4005. Isochenodeoxycholic acid transport via bicarbonate countertransport
   HCO3- [cytosol] + Isochenodeoxycholic acid; 3beta,7alpha-Dihydroxy-5beta-cholanic acid [extracellular] => HCO3- [extracellular] + Isochenodeoxycholic acid; 3beta,7alpha-Dihydroxy-5beta-cholanic acid [cytosol]
   Genes: SLCO1B3 or SLCO1B1 or SLC51A or SLC51B
   Evidence: PMID 25210150, 26579438 Closed in the default model.

4006. Isochenodeoxycholic acid transport via sodium cotransport
   2 Na+ [extracellular] + Isochenodeoxycholic acid; 3beta,7alpha-Dihydroxy-5beta-cholanic acid [extracellular] => 2 Na+ [cytosol] + Isochenodeoxycholic acid; 3beta,7alpha-Dihydroxy-5beta-cholanic acid [cytosol]
   Genes: SLC10A1 or SLC10A2
   Evidence: PMID 25210150, 26579438 Closed in the default model.

4007. Isocholic acid ABC bile acid transporter
   ATP [cytosol] + H2O [cytosol] + Isochenodeoxycholic acid; 3beta,7alpha,12alpha-Trihydroxy-5beta-cholanic acid [cytosol] => ADP [cytosol] + H+ [cytosol] + Pi [cytosol] + Isochenodeoxycholic acid; 3beta,7alpha,12alpha-Trihydroxy-5beta-cholanic acid [extracellular]
   Genes: ABCC2 or ABCB11 or ABCC3 or ABCC4
   Evidence: PMID 25210150, 26579438, 23506869 Closed in the default model.

4008. Isocholic acid transport via bicarbonate countertransport
   HCO3- [cytosol] + Isochenodeoxycholic acid; 3beta,7alpha,12alpha-Trihydroxy-5beta-cholanic acid [extracellular] => HCO3- [extracellular] + Isochenodeoxycholic acid; 3beta,7alpha,12alpha-Trihydroxy-5beta-cholanic acid [cytosol]
   Genes: SLCO1B3 or SLCO1B1 or SLC51A or SLC51B
   Evidence: PMID 25210150, 26579438 Closed in the default model.

4009. Isocholic acid transport via sodium cotransport
   2 Na+ [extracellular] + Isochenodeoxycholic acid; 3beta,7alpha,12alpha-Trihydroxy-5beta-cholanic acid [extracellular] => 2 Na+ [cytosol] + Isochenodeoxycholic acid; 3beta,7alpha,12alpha-Trihydroxy-5beta-cholanic acid [cytosol]
   Genes: SLC10A1 or SLC10A2
   Evidence: PMID 25210150, 26579438 Closed in the default model.

4010. Lithocholic acid 3-sulfate ABC bile acid transporter
   ATP [cytosol] + H2O [cytosol] + Lithocholic acid 3-sulfate [cytosol] => ADP [cytosol] + H+ [cytosol] + Pi [cytosol] + Lithocholic acid 3-sulfate [extracellular]
   Genes: ABCC2 or ABCC3 or ABCG2 or ABCC4
   Evidence: PMID 19131563, 25210150 Closed in the default model.

4011. Lithocholic acid 3-sulfate transport via bicarbonate countertransport
   HCO3- [cytosol] + Lithocholic acid 3-sulfate [extracellular] => HCO3- [extracellular] + Lithocholic acid 3-sulfate [cytosol]
   Genes: SLCO1B3 or SLCO1B1
   Evidence: PMID 19131563 Closed in the default model.

4012. Taurocholic acid 3-sulfate ABC bile acid transporter
   ATP [cytosol] + H2O [cytosol] + Taurocholic acid 3-sulfate [cytosol] => ADP [cytosol] + H+ [cytosol] + Pi [cytosol] + Taurocholic acid 3-sulfate [extracellular]
   Genes: ABCC2 or ABCC3 or ABCG2 or ABCC4
   Evidence: PMID 19131563, 25210150 Closed in the default model.

4013. Taurocholic acid 3-sulfate transport via bicarbonate countertransport
   HCO3- [cytosol] + Taurocholic acid 3-sulfate [extracellular] => HCO3- [extracellular] + Taurocholic acid 3-sulfate [cytosol]
   Genes: SLCO1B3 or SLCO1B1
   Evidence: PMID 19131563 Closed in the default model.

4014. Taurochenodeoxycholic acid 3-sulfate ABC bile acid transporter
   ATP [cytosol] + H2O [cytosol] + Taurochenodeoxycholic acid 3-sulfate [cytosol] => ADP [cytosol] + H+ [cytosol] + Pi [cytosol] + Taurochenodeoxycholic acid 3-sulfate [extracellular]
   Genes: ABCC2 or ABCC3 or ABCG2 or ABCC4
   Evidence: PMID 19131563, 25210150 Closed in the default model.

4015. Taurochenodeoxycholic acid 3-sulfate transport via bicarbonate countertransport
   HCO3- [cytosol] + Taurochenodeoxycholic acid 3-sulfate [extracellular] => HCO3- [extracellular] + Taurochenodeoxycholic acid 3-sulfate [cytosol]
   Genes: SLCO1B3 or SLCO1B1
   Evidence: PMID 19131563 Closed in the default model.

4016. Taurodeoxycholic acid 3-sulfate ABC bile acid transporter
   ATP [cytosol] + H2O [cytosol] + Taurodeoxycholic acid 3-sulfate [cytosol] => ADP [cytosol] + H+ [cytosol] + Pi [cytosol] + Taurodeoxycholic acid 3-sulfate [extracellular]
   Genes: ABCC2 or ABCC3 or ABCG2 or ABCC4
   Evidence: PMID 19131563, 25210150 Closed in the default model.

4017. Taurodeoxycholic acid 3-sulfate transport via bicarbonate countertransport
   HCO3- [cytosol] + Taurodeoxycholic acid 3-sulfate [extracellular] => HCO3- [extracellular] + Taurodeoxycholic acid 3-sulfate [cytosol]
   Genes: SLCO1B3 or SLCO1B1
   Evidence: PMID 19131563 Closed in the default model.

4018. taurohyocholic acid ABC bile acid transporter
   ATP [cytosol] + H2O [cytosol] + Taurohyocholic acid; N-(3alpha,6alpha,7alpha-Trihydroxy-5beta-cholan-24-oyl)taurine [cytosol] => ADP [cytosol] + H+ [cytosol] + Pi [cytosol] + Taurohyocholic acid; N-(3alpha,6alpha,7alpha-Trihydroxy-5beta-cholan-24-oyl)taurine [extracellular]
   Genes: ABCC2 or ABCB11 or ABCC3
   Evidence: PMID 25210150, 26579438 Closed in the default model.

4019. taurohyocholic acid transport via bicarbonate countertransport
   HCO3- [cytosol] + Taurohyocholic acid; N-(3alpha,6alpha,7alpha-Trihydroxy-5beta-cholan-24-oyl)taurine [extracellular] => HCO3- [extracellular] + Taurohyocholic acid; N-(3alpha,6alpha,7alpha-Trihydroxy-5beta-cholan-24-oyl)taurine [cytosol]
   Genes: SLCO1B3 or SLCO1B1 or SLC51A or SLC51B
   Evidence: PMID 25210150, 26579438 Closed in the default model.

4020. taurohyocholic acid transport via sodium cotransport
   2 Na+ [extracellular] + Taurohyocholic acid; N-(3alpha,6alpha,7alpha-Trihydroxy-5beta-cholan-24-oyl)taurine [extracellular] => 2 Na+ [cytosol] + Taurohyocholic acid; N-(3alpha,6alpha,7alpha-Trihydroxy-5beta-cholan-24-oyl)taurine [cytosol]
   Genes: SLC10A1 or SLC10A2
   Evidence: PMID 25210150, 26579438 Closed in the default model.

4021. Tauroursodeoxycholic acid 3-sulfate ABC bile acid transporter
   ATP [cytosol] + H2O [cytosol] + Tauroursodeoxycholic acid 3-sulfate [cytosol] => ADP [cytosol] + H+ [cytosol] + Pi [cytosol] + Tauroursodeoxycholic acid 3-sulfate [extracellular]
   Genes: ABCC2 or ABCC3 or ABCG2 or ABCC4
   Evidence: PMID 19131563, 25210150 Closed in the default model.

4022. Tauroursodeoxycholic acid 3-sulfate transport via bicarbonate countertransport
   HCO3- [cytosol] + Tauroursodeoxycholic acid 3-sulfate [extracellular] => HCO3- [extracellular] + Tauroursodeoxycholic acid 3-sulfate [cytosol]
   Genes: SLCO1B3 or SLCO1B1
   Evidence: PMID 19131563 Closed in the default model.

4023. Ursocholic acid ABC bile acid transporter
   ATP [cytosol] + H2O [cytosol] + Ursocholic acid; 3alpha,7beta,12alpha-Trihydroxy-5beta-cholan-24-oic acid; 3alpha,7beta,12alpha-Trihydroxy-5beta-cholanic acid; 7beta-Hydroxyisocholic acid; 7-Epicholic acid [cytosol] => ADP [cytosol] + H+ [cytosol] + Pi [cytosol] + Ursocholic acid; 3alpha,7beta,12alpha-Trihydroxy-5beta-cholan-24-oic acid; 3alpha,7beta,12alpha-Trihydroxy-5beta-cholanic acid; 7beta-Hydroxyisocholic acid; 7-Epicholic acid [extracellular]
   Genes: ABCC2 or ABCB11 or ABCC3 or ABCC4
   Evidence: PMID 25210150, 26579438, 23506869 Closed in the default model.

4024. Ursocholic acid transport via bicarbonate countertransport
   HCO3- [cytosol] + Ursocholic acid; 3alpha,7beta,12alpha-Trihydroxy-5beta-cholan-24-oic acid; 3alpha,7beta,12alpha-Trihydroxy-5beta-cholanic acid; 7beta-Hydroxyisocholic acid; 7-Epicholic acid [extracellular] => HCO3- [extracellular] + Ursocholic acid; 3alpha,7beta,12alpha-Trihydroxy-5beta-cholan-24-oic acid; 3alpha,7beta,12alpha-Trihydroxy-5beta-cholanic acid; 7beta-Hydroxyisocholic acid; 7-Epicholic acid [cytosol]
   Genes: SLCO1B3 or SLCO1B1 or SLC51A or SLC51B
   Evidence: PMID 25210150, 26579438 Closed in the default model.

4025. Ursocholic acid transport via sodium cotransport
   2 Na+ [extracellular] + Ursocholic acid; 3alpha,7beta,12alpha-Trihydroxy-5beta-cholan-24-oic acid; 3alpha,7beta,12alpha-Trihydroxy-5beta-cholanic acid; 7beta-Hydroxyisocholic acid; 7-Epicholic acid [extracellular] => 2 Na+ [cytosol] + Ursocholic acid; 3alpha,7beta,12alpha-Trihydroxy-5beta-cholan-24-oic acid; 3alpha,7beta,12alpha-Trihydroxy-5beta-cholanic acid; 7beta-Hydroxyisocholic acid; 7-Epicholic acid [cytosol]
   Genes: SLC10A1 or SLC10A2
   Evidence: PMID 25210150, 26579438 Closed in the default model.

4026. MAR10082
   ATP [cytosol] + H2O [cytosol] + omega-muricholic acid [cytosol] => ADP [cytosol] + H+ [cytosol] + Pi [cytosol] + omega-muricholic acid [extracellular]
   Genes: ABCB11 or ABCC3
   Evidence: PMID 17404808, 19498215 Closed in the default model.

4027. MAR10118
   2 Na+ [extracellular] + omega-muricholic acid [extracellular] => 2 Na+ [cytosol] + omega-muricholic acid [cytosol]
   Genes: SLC10A1
   Evidence: PMID 17404808, 19498215 Closed in the default model.

4028. MAR10103
   ATP [cytosol] + H2O [cytosol] + hyocholic acid [cytosol] => ADP [cytosol] + H+ [cytosol] + Pi [cytosol] + hyocholic acid [extracellular]
   Genes: ABCB11 or ABCC3
   Evidence: PMID 17404808, 19498215 Closed in the default model.

4029. MAR10119
   2 Na+ [extracellular] + hyocholic acid [extracellular] => 2 Na+ [cytosol] + hyocholic acid [cytosol]
   Genes: SLC10A1
   Evidence: PMID 17404808, 19498215 Closed in the default model.

4030. MAR10110
   ATP [cytosol] + H2O [cytosol] + dehydrocholic acid [cytosol] => ADP [cytosol] + H+ [cytosol] + Pi [cytosol] + dehydrocholic acid [extracellular]
   Genes: ABCB11 or ABCC3
   Evidence: PMID 17404808, 19498215 Closed in the default model.

4031. MAR10120
   2 Na+ [extracellular] + dehydrocholic acid [extracellular] => 2 Na+ [cytosol] + dehydrocholic acid [cytosol]
   Genes: SLC10A1
   Evidence: PMID 17404808, 19498215 Closed in the default model.

4032. MAR10125
   ATP [cytosol] + H2O [cytosol] + tauro-hyodeoxycholic acid [cytosol] => ADP [cytosol] + H+ [cytosol] + Pi [cytosol] + tauro-hyodeoxycholic acid [extracellular]
   Genes: ABCB11 or ABCC3
   Evidence: PMID 17404808, 19498215 Closed in the default model.

4033. MAR10127
   2 Na+ [extracellular] + tauro-hyodeoxycholic acid [extracellular] => 2 Na+ [cytosol] + tauro-hyodeoxycholic acid [cytosol]
   Genes: SLC10A1
   Evidence: PMID 17404808, 19498215 Closed in the default model.

Boundary reactions, extracellular, both ways: lathosterol.